One subsystem of Lactobacillus parabuchneri strain IPLA 11117 (Tjmoutinho/Lactobacillus), a genome-scale metabolic model of Lentilactobacillus parabuchneri: 17 reactions and 15 genes.
The model file names no subsystems; reactions are grouped by the subsystem or pathway that their identifiers have in BiGG, VMH, KEGG or MetaCyc, so a group may be only a fragment of its pathway.

1. D-Galactonate hydro-lyase, EC 4.2.1.6
   D-Galactonate → H2O + 2-Dehydro-3-deoxy-D-galactonate  (cytosol)
   Genes: 152331_._15_._peg_._871 or 152331_._15_._peg_._871

2. ATP:2-dehydro-3-deoxy-galactonokinase, EC 2.7.1.178, 2.7.1.58
   ATP + 2-Dehydro-3-deoxy-D-galactonate ⇌ ADP + H+ + 2-Dehydro-3-deoxy-D-galactonate 6-phosphate  (cytosol)
   Genes: 152331_._15_._peg_._872

3. UDPglucose 4-epimerase, EC 5.1.3.2
   UDP-glucose ⇌ UDP-galactose  (cytosol)
   Genes: 152331_._15_._peg_._82

4. UDP-D-galactopyranose furanomutase, EC 5.4.99.9
   UDP-galactose ⇌ UDP-D-galacto-1,4-furanose  (cytosol)
   Genes: 152331_._15_._peg_._1564

5. UTP:alpha-D-galactose-1-phosphate uridylyltransferase, EC 2.7.7.10
   UTP + D-Galactose 1-phosphate ⇌ PPi + UDP-galactose  (cytosol)
   Genes: 152331_._15_._peg_._631 or 152331_._15_._peg_._83

6. D-Galactose 6-phosphate ketol-isomerase, EC 5.3.1.26
   6-Phospho-D-galactose ⇌ D-Tagatose 6-phosphate  (cytosol)
   Genes: 152331_._15_._peg_._798

7. UTP:D-Tagatose 6-phosphate 1-phosphotransferase, EC 2.7.1.11
   UTP + D-Tagatose 6-phosphate ⇌ UDP + H+ + D-Tagatose 1,6-biphosphate  (cytosol)
   Genes: 152331_._15_._peg_._1296 or 152331_._15_._peg_._204

8. CTP:D-Tagatose 6-phosphate 1-phosphotransferase, EC 2.7.1.11
   CTP + D-Tagatose 6-phosphate ⇌ H+ + CDP + D-Tagatose 1,6-biphosphate  (cytosol)
   Genes: 152331_._15_._peg_._1296 or 152331_._15_._peg_._204

9. ATP:D-tagatose-6-phosphate 1-phosphotransferase, EC 2.7.1.11, 2.7.1.144, 2.7.1.56
   ATP + D-Tagatose 6-phosphate ⇌ ADP + H+ + D-Tagatose 1,6-biphosphate  (cytosol)
   Genes: (152331_._15_._peg_._1296 or 152331_._15_._peg_._204) or (152331_._15_._peg_._1917 or 152331_._15_._peg_._81)

10. ITP:D-Tagatose 6-phosphate 1-phosphotransferase, EC 2.7.1.11
   ITP + D-Tagatose 6-phosphate ⇌ H+ + IDP + D-Tagatose 1,6-biphosphate  (cytosol)
   Genes: 152331_._15_._peg_._1296 or 152331_._15_._peg_._204

11. D-tagatose 1,6-bisphosphate D-glyceraldehyde-3-phosphate-lyase (glycerone-phosphate-forming), EC 4.1.2.40
   D-Tagatose 1,6-biphosphate ⇌ Glycerone-phosphate + Glyceraldehyde3-phosphate  (cytosol)
   Genes: 152331_._15_._peg_._1295

12. a-galactosidase (stachyose), EC 3.2.1.22
   H2O + Stachyose → Galactose + Melitose  (cytosol)
   Genes: 152331_._15_._peg_._1920 or 152331_._15_._peg_._884

13. melibiose galactohydrolase, EC 3.2.1.22
   H2O + Melibiose ⇌ D-Glucose + Galactose  (cytosol)
   Genes: 152331_._15_._peg_._1920 or 152331_._15_._peg_._884

14. ATP:D-galactose 1-phosphotransferase, EC 2.7.1.6
   ATP + Galactose ⇌ ADP + H+ + D-Galactose 1-phosphate  (cytosol)
   Genes: 152331_._15_._peg_._1917 or 152331_._15_._peg_._81

15. Raffinose galactohydrolase, EC 3.2.1.22
   H2O + Melitose → Sucrose + Galactose  (cytosol)
   Genes: 152331_._15_._peg_._1920 or 152331_._15_._peg_._884

16. sucrose glucohydrolase, EC 3.2.1.10, 3.2.1.20, 3.2.1.48
   H2O + Sucrose → D-Glucose + D-Fructose  (cytosol)
   Genes: 152331_._15_._peg_._1138

17. rxn03838, EC 3.2.1.22
   H2O + Manninotriose → Galactose + Melibiose  (cytosol)
   Genes: 152331_._15_._peg_._1920 or 152331_._15_._peg_._884

Genes: 152331_._15_._peg_._1296, 152331_._15_._peg_._204, 152331_._15_._peg_._1917, 152331_._15_._peg_._81, 152331_._15_._peg_._871, 152331_._15_._peg_._82, 152331_._15_._peg_._872, 152331_._15_._peg_._1295, 152331_._15_._peg_._1138, 152331_._15_._peg_._1564, 152331_._15_._peg_._798, 152331_._15_._peg_._1920, 152331_._15_._peg_._884, 152331_._15_._peg_._631, 152331_._15_._peg_._83

Subsystem: Galactose metabolism